ABC transporters - Mycoplasmoides gallisepticum NC96_1596-4-2P
KEGG pathway mgnc02010
Organism: Mycoplasmoides gallisepticum NC96_1596-4-2P (Prokaryotes > Bacteria > Mycoplasmatota > Mycoplasmoides)
Genes are placed on KEGG's reference pathway by orthology. The organism may not use every step.
Only part of this genome's gene assignments is listed here.
Class: Environmental Information Processing > Membrane transport

The ATP-binding cassette (ABC) transporters form one of the largest known protein families, and are widespread in bacteria, archaea, and eukaryotes. They couple ATP hydrolysis to active transport of a wide variety of substrates such as ions, sugars, lipids, sterols, peptides, proteins, and drugs. The structure of a prokaryotic ABC transporter usually consists of three components; typically two integral membrane proteins each having six transmembrane segments, two peripheral proteins that bind and hydrolyze ATP, and a periplasmic (or lipoprotein) substrate-binding protein. Many of the genes for the three components form operons as in fact observed in many bacterial and archaeal genomes. On the other hand, in a typical eukaryotic ABC transporter, the membrane spanning protein and the ATP-binding protein are fused, forming a multi-domain protein with the membrane-spanning domain (MSD) and the nucleotide-binding domain (NBD).

Interactions and regulation (reference wiring, genes placed by orthology):
- Orthophosphate is linked to the complex of pstB + pstC_pstA + pstS (relation type not given).
- Orthophosphoric monoester is linked to the complex of hatB + hatC + hatA (relation type not given).
- Spermidine/Putrescine is linked to the complex of potA + potB + potC (relation type not given).
- Oligopeptide is linked to the complex of dppF_oppF + dppD_oppD + dppC_oppC + dppB_oppB + oppA (relation type not given).
- Biotin is linked to the complex of cbiQ + cbiO_2 + cbiO_1 (relation type not given).

Genes:
- pstB (HFMG96NCA_0303): phosphate transport system ATP-binding protein [K02036; EC 7.3.2.1]
- pstC_pstA (HFMG96NCA_0297): phosphate transport system permease protein [K02037, K02038]
- pstS (HFMG96NCA_0288): phosphate transport system substrate-binding protein [K02040]
- hatB (HFMG96NCA_1829): phosphonate transport system ATP-binding protein [K02041; EC 7.3.2.2]
- hatC (HFMG96NCA_1833): phosphonate transport system permease protein [K02042]
- hatA (HFMG96NCA_1822): phosphonate transport system substrate-binding protein [K02044]
- dppF_oppF (HFMG96NCA_4032): oligopeptide transport system ATP-binding protein [K10823]
- dppF_oppF (HFMG96NCA_4103): oligopeptide transport system ATP-binding protein [K10823]
- HFMG96NCA_2189: putative ABC-type multidrug transport system permease component [K11051]
- potC (HFMG96NCA_3689): spermidine/putrescine transport system permease protein [K11070]
- potB (HFMG96NCA_3696): spermidine/putrescine transport system permease protein [K11071]
- potA (HFMG96NCA_3700): spermidine/putrescine transport system ATP-binding protein [K11072; EC 7.6.2.11]
- potA (HFMG96NCA_3707): spermidine/putrescine transport system ATP-binding protein [K11072; EC 7.6.2.11]
- oppA (HFMG96NCA_4148): oligopeptide transport system substrate-binding protein [K15580]
- dppB_oppB (HFMG96NCA_4055): oligopeptide transport system permease protein [K15581]
- dppB_oppB (HFMG96NCA_4078): oligopeptide transport system permease protein [K15581]
- dppB_oppB (HFMG96NCA_4134): oligopeptide transport system permease protein [K15581]
- dppC_oppC (HFMG96NCA_4046): oligopeptide transport system permease protein [K15582]
- dppC_oppC (HFMG96NCA_4069): oligopeptide transport system permease protein [K15582]
- dppC_oppC (HFMG96NCA_4126): oligopeptide transport system permease protein [K15582]
- dppD_oppD (HFMG96NCA_4041): oligopeptide transport system ATP-binding protein [K15583]
- dppD_oppD (HFMG96NCA_4116): oligopeptide transport system ATP-binding protein [K15583]
- cbiQ (HFMG96NCA_4605): energy-coupling factor transport system permease protein [K16785]
- cbiO_2 (HFMG96NCA_4618): energy-coupling factor transport system ATP-binding protein [K16786; EC 7.-.-.-]
- cbiO_1 (HFMG96NCA_4613): energy-coupling factor transport system ATP-binding protein [K16787; EC 7.-.-.-]
